One subsystem of Path2Models BMID000000140427, a genome-scale metabolic model of Escherichia coli (strain K12 / W3110 / ATCC 27325 / DSM 5911): 43 reactions and 13 genes.
The model assigns no subsystems; reactions are grouped by the KEGG pathway of their KEGG reaction, so a group may be only a fragment of its pathway. Arrows are two-way because the pipeline did not curate directions.

1. R07765, EC 1.3.1.93
   H(+) + NADH(2-) + (2E)-Octadecenoyl-[acp] <=> Octadecanoyl-[acyl-carrier protein] + NAD(+)  (intracellular)
   Genes: Y75_p1263

2. Hexadecanoyl-[acyl-carrier protein]:malonyl-CoA C-acyltransferase(decarboxylating, oxoacyl- and enoyl-reducing), EC 1.3.1.9, 2.3.1.86
   H(+) + NADH(2-) + trans-Hexadec-2-enoyl-[acp] <=> NAD(+) + palmitoyl-[acyl-carrier protein]  (intracellular)
   Genes: Y75_p1263

3. R07762, EC 2.3.1.179, 2.3.1.199, 2.3.1.41
   CO(2) + 3-Oxostearoyl-[acp] + holo-[acyl-carrier protein] <=> carboxyacetyl-[acyl-carrier protein] + palmitoyl-[acyl-carrier protein]  (intracellular)
   Genes: Y75_p1065 or Y75_p2289

4. Hexadecanoyl-[acyl-carrier protein:malonyl-CoA C-acyltransferase(decarboxylating, oxoacyl- and enoyl-reducing and thioester-hydrolysing), EC 1.3.1.10, 2.3.1.85
   H(+) + trans-Hexadec-2-enoyl-[acp] + NADPH <=> NADP(+) + palmitoyl-[acyl-carrier protein]  (intracellular)
   Genes: Y75_p1263

5. R07763, EC 1.1.1.100
   H(+) + 3-Oxostearoyl-[acp] + NADPH <=> 3-Hydroxyoctadecanoyl-[acp] + NADP(+)  (intracellular)
   Genes: Y75_p1063

6. R07764, EC 4.2.1.134
   H2O + (2E)-Octadecenoyl-[acp] <=> 3-Hydroxyoctadecanoyl-[acp]  (intracellular)
   Genes: Y75_p0176

7. (3R)-3-Hydroxypalmitoyl-[acyl-carrier-protein]:NADP+ oxidoreductase, EC 1.1.1.100, 2.3.1.85, 2.3.1.86
   H(+) + 3-oxopalmitoyl-[acyl-carrier protein] + NADPH <=> (3R)-3-Hydroxypalmitoyl-[acyl-carrier protein] + NADP(+)  (intracellular)
   Genes: Y75_p1063

8. (3R)-3-Hydroxypalmitoyl-[acyl-carrier-protein] hydro-lyase, EC 2.3.1.85, 2.3.1.86, 4.2.1.59, 4.2.1.61
   H2O + trans-Hexadec-2-enoyl-[acp] <=> (3R)-3-Hydroxypalmitoyl-[acyl-carrier protein]  (intracellular)
   Genes: Y75_p0176 or Y75_p0926

9. (3R)-3-Hydroxytetradecanoyl-[acyl-carrier-protein]:NADP+ oxidoreductase, EC 1.1.1.100, 2.3.1.85, 2.3.1.86
   H(+) + 3-Oxotetradecanoyl-[acp] + NADPH <=> (3R)-3-Hydroxytetradecanoyl-[acyl-carrier protein] + NADP(+)  (intracellular)
   Genes: Y75_p1063

10. (3R)-3-Hydroxypalmitoyl-[acyl-carrier-protein] hydro-lyase, EC 2.3.1.85, 2.3.1.86, 4.2.1.59, 4.2.1.61
   H2O + trans-Tetradec-2-enoyl-[acp] <=> (3R)-3-Hydroxytetradecanoyl-[acyl-carrier protein]  (intracellular)
   Genes: Y75_p0176 or Y75_p0926

11. (3R)-3-Hydroxydodecanoyl-[acyl-carrier-protein]:NADP+ oxidoreductase, EC 1.1.1.100, 2.3.1.85, 2.3.1.86
   H(+) + 3-Oxododecanoyl-[acp] + NADPH <=> (R)-3-Hydroxydodecanoyl-[acp] + NADP(+)  (intracellular)
   Genes: Y75_p1063

12. (3R)-3-Hydroxybutanoyl-[acyl-carrier-protein] hydro-lyase, EC 2.3.1.85, 2.3.1.86, 4.2.1.58, 4.2.1.59, 4.2.1.60, 4.2.1.61
   H2O + trans-Dodec-2-enoyl-[acp] <=> (R)-3-Hydroxydodecanoyl-[acp]  (intracellular)
   Genes: Y75_p0176 or Y75_p0926

13. (3R)-3-Hydroxydecanoyl-[acyl-carrier-protein]:NADP+ oxidoreductase, EC 1.1.1.100, 2.3.1.85, 2.3.1.86
   H(+) + 3-Oxodecanoyl-[acp] + NADPH <=> (3R)-3-Hydroxydecanoyl-[acyl-carrier protein] + NADP(+)  (intracellular)
   Genes: Y75_p1063

14. (3R)-3-Hydroxybutanoyl-[acyl-carrier-protein] hydro-lyase, EC 2.3.1.85, 2.3.1.86, 4.2.1.58, 4.2.1.59, 4.2.1.60, 4.2.1.61
   H2O + trans-Dec-2-enoyl-[acp] <=> (3R)-3-Hydroxydecanoyl-[acyl-carrier protein]  (intracellular)
   Genes: Y75_p0176 or Y75_p0926

15. (3R)-3-Hydroxyoctanoyl-[acyl-carrier-protein]:NADP+ oxidoreductase, EC 1.1.1.100, 2.3.1.85, 2.3.1.86
   H(+) + 3-Oxooctanoyl-[acp] + NADPH <=> (3R)-3-Hydroxyoctanoyl-[acyl-carrier protein] + NADP(+)  (intracellular)
   Genes: Y75_p1063

16. (3R)-3-Hydroxybutanoyl-[acyl-carrier-protein] hydro-lyase, EC 2.3.1.85, 2.3.1.86, 4.2.1.58, 4.2.1.59, 4.2.1.61
   H2O + trans-Oct-2-enoyl-[acp] <=> (3R)-3-Hydroxyoctanoyl-[acyl-carrier protein]  (intracellular)
   Genes: Y75_p0176 or Y75_p0926

17. (3R)-3-Hydroxyhexanoyl-[acyl-carrier-protein]:NADP+ oxidoreductase, EC 1.1.1.100, 2.3.1.85, 2.3.1.86
   H(+) + 3-Oxohexanoyl-[acp] + NADPH <=> (R)-3-Hydroxyhexanoyl-[acp] + NADP(+)  (intracellular)
   Genes: Y75_p1063

18. (3R)-3-Hydroxybutanoyl-[acyl-carrier-protein] hydro-lyase, EC 2.3.1.85, 2.3.1.86, 4.2.1.58, 4.2.1.59
   H2O + trans-Hex-2-enoyl-[acp] <=> (R)-3-Hydroxyhexanoyl-[acp]  (intracellular)
   Genes: Y75_p0176 or Y75_p0926

19. (3R)-3-Hydroxybutanoyl-[acyl-carrier protein]:NADP+ oxidoreductase, EC 1.1.1.100, 2.3.1.85, 2.3.1.86
   H(+) + acetoacetyl-[acyl-carrier protein] + NADPH <=> NADP(+) + (3R)-3-Hydroxybutanoyl-[acyl-carrier protein]  (intracellular)
   Genes: Y75_p1063

20. (3R)-3-Hydroxybutanoyl-[acyl-carrier-protein] hydro-lyase, EC 4.2.1.58, 4.2.1.59
   H2O + But-2-enoyl-[acyl-carrier protein] <=> (3R)-3-Hydroxybutanoyl-[acyl-carrier protein]  (intracellular)
   Genes: Y75_p0176 or Y75_p0926

21. Tetradecanoyl-[acyl-carrier protein]:malonyl-CoA C-acyltransferase(decarboxylating, oxoacyl- and enoyl-reducing and thioester-hydrolysing), EC 1.3.1.10, 2.3.1.85
   H(+) + trans-Tetradec-2-enoyl-[acp] + NADPH <=> NADP(+) + myristoyl-[acyl-carrier protein]  (intracellular)
   Genes: Y75_p1263

22. Tetradecanoyl-[acyl-carrier protein]:malonyl-[acyl-carrier-protein] C-acyltransferase (decarboxylating), EC 2.3.1.179, 2.3.1.180, 2.3.1.41, 2.3.1.85, 2.3.1.86
   CO(2) + 3-oxopalmitoyl-[acyl-carrier protein] + holo-[acyl-carrier protein] <=> carboxyacetyl-[acyl-carrier protein] + myristoyl-[acyl-carrier protein]  (intracellular)
   Genes: Y75_p1065 or Y75_p2289

23. Acyl-[acyl-carrier-protein]:malonyl-[acyl-carrier-protein] C-acyltransferase (decarboxylating), EC 2.3.1.179, 2.3.1.180, 2.3.1.41, 2.3.1.85, 2.3.1.86
   acetyl-[acyl-carrier protein] + carboxyacetyl-[acyl-carrier protein] <=> acetoacetyl-[acyl-carrier protein] + CO(2) + holo-[acyl-carrier protein]  (intracellular)
   Genes: Y75_p1061 or Y75_p2289 or Y75_p1065

24. acetyl-CoA:[acyl-carrier-protein] S-acetyltransferase, EC 2.3.1.179, 2.3.1.180, 2.3.1.38, 2.3.1.41, 2.3.1.85, 2.3.1.86
   CoA + acetyl-[acyl-carrier protein] <=> acetyl-CoA(4-) + holo-[acyl-carrier protein]  (intracellular)
   Genes: Y75_p1061

25. dodecanoyl-[acyl-carrier-protein]:malonyl-[acyl-carrier-protein] C-acyltransferase (decarboxylating), EC 2.3.1.179, 2.3.1.180, 2.3.1.41, 2.3.1.85, 2.3.1.86
   CO(2) + 3-Oxotetradecanoyl-[acp] + holo-[acyl-carrier protein] <=> carboxyacetyl-[acyl-carrier protein] + a dodecanoyl-[acp]  (intracellular)
   Genes: Y75_p1065 or Y75_p2289

26. Dodecanoyl-[acyl-carrier protein]:malonyl-CoA C-acyltransferase(decarboxylating, oxoacyl- and enoyl-reducing), EC 1.3.1.9, 2.3.1.86
   H(+) + NADH(2-) + trans-Dodec-2-enoyl-[acp] <=> a dodecanoyl-[acp] + NAD(+)  (intracellular)
   Genes: Y75_p1263

27. Dodecanoyl-[acyl-carrier protein]: malonyl-CoA C-acyltransferase(decarboxylating, oxoacyl- and enoyl-reducing and thioester-hydrolysing), EC 1.3.1.10, 2.3.1.85
   H(+) + trans-Dodec-2-enoyl-[acp] + NADPH <=> NADP(+) + a dodecanoyl-[acp]  (intracellular)
   Genes: Y75_p1263

28. Decanoyl-[acyl-carrier protein]:malonyl-CoA C-acyltransferase(decarboxylating, oxoacyl- and enoyl-reducing and thioester-hydrolysing), EC 1.3.1.10, 2.3.1.85
   H(+) + trans-Dec-2-enoyl-[acp] + NADPH <=> decanoyl-[acyl-carrier protein] + NADP(+)  (intracellular)
   Genes: Y75_p1263

29. Decanoyl-[acyl-carrier protein]:malonyl-[acyl-carrier-protein] C-acyltransferase (decarboxylating), EC 2.3.1.179, 2.3.1.180, 2.3.1.41, 2.3.1.85, 2.3.1.86
   CO(2) + 3-Oxododecanoyl-[acp] + holo-[acyl-carrier protein] <=> decanoyl-[acyl-carrier protein] + carboxyacetyl-[acyl-carrier protein]  (intracellular)
   Genes: Y75_p1065 or Y75_p2289

30. Decanoyl-[acyl-carrier protein]:malonyl-CoA C-acyltransferase(decarboxylating, oxoacyl- and enoyl-reducing), EC 1.3.1.9, 2.3.1.86
   H(+) + NADH(2-) + trans-Dec-2-enoyl-[acp] <=> decanoyl-[acyl-carrier protein] + NAD(+)  (intracellular)
   Genes: Y75_p1263

31. Tetradecanoyl-[acyl-carrier protein]:malonyl-CoA C-acyltransferase(decarboxylating, oxoacyl- and enoyl-reducing), EC 1.3.1.9, 2.3.1.86
   H(+) + NADH(2-) + trans-Tetradec-2-enoyl-[acp] <=> myristoyl-[acyl-carrier protein] + NAD(+)  (intracellular)
   Genes: Y75_p1263

32. Octanoyl-[acyl-carrier protein]:malonyl-CoA C-acyltransferase(decarboxylating, oxoacyl- and enoyl-reducing), EC 1.3.1.9, 2.3.1.86
   H(+) + NADH(2-) + trans-Oct-2-enoyl-[acp] <=> NAD(+) + octanoyl-[acyl-carrier protein]  (intracellular)
   Genes: Y75_p1263

33. Hexanoyl-[acyl-carrier protein]:malonyl-CoA C-acyltransferase(decarboxylating, oxoacyl- and enoyl-reducing), EC 1.3.1.9, 2.3.1.86
   H(+) + NADH(2-) + trans-Hex-2-enoyl-[acp] <=> Hexanoyl-[acp] + NAD(+)  (intracellular)
   Genes: Y75_p1263

34. hexanoyl-[acyl-carrier protein]:malonyl-[acyl-carrier-protein] C-acyltransferase (decarboxylating), EC 2.3.1.179, 2.3.1.180, 2.3.1.41, 2.3.1.85, 2.3.1.86
   CO(2) + 3-Oxooctanoyl-[acp] + holo-[acyl-carrier protein] <=> carboxyacetyl-[acyl-carrier protein] + Hexanoyl-[acp]  (intracellular)
   Genes: Y75_p1065 or Y75_p2289

35. Hexanoyl-[acyl-carrier protein]:oxoacyl- and enoyl-reducing and thioester-hydrolysing), EC 1.3.1.10, 2.3.1.85
   H(+) + trans-Hex-2-enoyl-[acp] + NADPH <=> Hexanoyl-[acp] + NADP(+)  (intracellular)
   Genes: Y75_p1263

36. Octanoyl-[acyl-carrier protein]:malonyl-CoA C-acyltransferase(decarboxylating, oxoacyl- and enoyl-reducing and thioester-hydrolysing), EC 1.3.1.10, 2.3.1.85
   H(+) + trans-Oct-2-enoyl-[acp] + NADPH <=> NADP(+) + octanoyl-[acyl-carrier protein]  (intracellular)
   Genes: Y75_p1263

37. Butyryl-[acyl-carrier protein]:malonyl-CoA C-acyltransferase(decarboxylating, oxoacyl- and enoyl-reducing and thioester-hydrolysing), EC 1.3.1.10
   H(+) + But-2-enoyl-[acyl-carrier protein] + NADPH <=> Butyryl-[acp] + NADP(+)  (intracellular)
   Genes: Y75_p1263

38. butyryl-[acyl-carrier protein]:malonyl-[acyl-carrier-protein] C-acyltransferase (decarboxylating), EC 2.3.1.179, 2.3.1.180, 2.3.1.41, 2.3.1.85, 2.3.1.86
   CO(2) + 3-Oxohexanoyl-[acp] + holo-[acyl-carrier protein] <=> carboxyacetyl-[acyl-carrier protein] + Butyryl-[acp]  (intracellular)
   Genes: Y75_p1065 or Y75_p2289

39. Butyryl-[acyl-carrier protein]:malonyl-CoA C-acyltransferase(decarboxylating, oxoacyl- and enoyl-reducing), EC 1.3.1.9, 2.3.1.86
   H(+) + NADH(2-) + But-2-enoyl-[acyl-carrier protein] <=> Butyryl-[acp] + NAD(+)  (intracellular)
   Genes: Y75_p1263

40. Octanoyl-[acyl-carrier protein]:malonyl-[acyl-carrier-protein] C-acyltransferase (decarboxylating), EC 2.3.1.179, 2.3.1.180, 2.3.1.41, 2.3.1.85, 2.3.1.86
   CO(2) + 3-Oxodecanoyl-[acp] + holo-[acyl-carrier protein] <=> carboxyacetyl-[acyl-carrier protein] + octanoyl-[acyl-carrier protein]  (intracellular)
   Genes: Y75_p1065 or Y75_p2289

41. Malonyl-CoA:[acyl-carrier-protein] S-malonyltransferase, EC 2.3.1.0, 2.3.1.39, 2.3.1.85, 2.3.1.86
   CoA + carboxyacetyl-[acyl-carrier protein] <=> malonyl-CoA(5-) + holo-[acyl-carrier protein]  (intracellular)
   Genes: Y75_p1062

42. Acetyl-CoA:carbon-dioxide ligase (ADP-forming), EC 6.4.1.2
   H(+) + malonyl-CoA(5-) + ADP + phosphate <=> acetyl-CoA(4-) + ATP + bicarbonate  (intracellular)
   Genes: Y75_p0181 or Y75_p2282 or Y75_p3173 or Y75_p3174

43. Palmitate:CoA ligase (AMP-forming), EC 6.2.1.12, 6.2.1.3
   diphosphate(3-) + AMP + palmitoyl-CoA <=> palmitate + CoA + ATP  (intracellular)
   Genes: Y75_p1780

Subsystem: Fatty acid biosynthesis